One subsystem of GCF_902652195.1 (pascalaldo/bigg_models_data), a genome-scale metabolic model of an organism or community that the file does not name: 83 reactions and 79 genes.
The model file names no subsystems; reactions are grouped by the subsystem or pathway that their identifiers have in BiGG, VMH, KEGG or MetaCyc, so a group may be only a fragment of its pathway.

1. 4-amino-4-deoxychorismate synthase, EC 2.6.1.85
   Chorismate + L-Glutamine => 4-amino-4-deoxychorismate + L-Glutamate  (cytosol)
   Genes: CLOINNGCF_902652195_14625
   Rhea 11672, 11673; KEGG R01716; MetaNetX MNXR95440

2. 4-aminobenzoate synthase, EC 4.1.3.38
   4-amino-4-deoxychorismate => 4-Aminobenzoate + H+ + Pyruvate  (cytosol)
   Genes: CLOINNGCF_902652195_00060
   Rhea 16201, 16202; KEGG R05553; MetaNetX MNXR95436

3. 1-deoxy-D-xylulose 5-phosphate synthase, EC 2.2.1.7
   Glyceraldehyde 3-phosphate + H+ + Pyruvate => CO2 + 1-deoxy-D-xylulose 5-phosphate  (cytosol)
   Genes: CLOINNGCF_902652195_11830
   Rhea 12605, 12606; KEGG R05636; MetaNetX MNXR97831

4. 1-deoxy-D-xylulose reductoisomerase, EC 1.1.1.267
   1-deoxy-D-xylulose 5-phosphate + H+ + NADPH => 2-C-methyl-D-erythritol 4-phosphate + NADP+  (cytosol)
   Genes: CLOINNGCF_902652195_12300
   Rhea 13717, 13718; KEGG R05688; MetaNetX MNXR97830

5. 2-C-methyl-D-erythritol 4-phosphate cytidylyltransferase, EC 2.7.7.60
   2-C-methyl-D-erythritol 4-phosphate + CTP + H+ => 4-(cytidine 5'-diphospho)-2-C-methyl-D-erythritol + Diphosphate  (cytosol)
   Genes: CLOINNGCF_902652195_21035
   Rhea 13429, 13430; KEGG R05633; MetaNetX MNXR96807

6. 4-(cytidine 5'-diphospho)-2-C-methyl-D-erythritol kinase, EC 2.7.1.148
   4-(cytidine 5'-diphospho)-2-C-methyl-D-erythritol + ATP => 2-phospho-4-(cytidine 5'-diphospho)-2-C-methyl-D-erythritol + ADP + H+  (cytosol)
   Genes: CLOINNGCF_902652195_02125
   Rhea 18437, 18438; KEGG R05634; MetaNetX MNXR96558

7. 2-C-methyl-D-erythritol 2,4-cyclodiphosphate synthase, EC 4.6.1.12
   2-phospho-4-(cytidine 5'-diphospho)-2-C-methyl-D-erythritol => 2-C-methyl-D-erythritol 2,4-cyclodiphosphate + CMP  (cytosol)
   Genes: CLOINNGCF_902652195_17210
   Rhea 23864, 23865; KEGG R05637; MetaNetX MNXR101424

8. 2C-methyl-D-erythritol 2,4 cyclodiphosphate dehydratase
   2-C-methyl-D-erythritol 2,4-cyclodiphosphate + NADH => 1-hydroxy-2-methyl-2-(E)-butenyl 4-diphosphate + H2O + NAD+  (cytosol)
   Genes: CLOINNGCF_902652195_11600
   MetaNetX MNXR101448

9. 1-hydroxy-2-methyl-2-(E)-butenyl 4-diphosphate reductase (dmpp), EC 1.17.1.2
   1-hydroxy-2-methyl-2-(E)-butenyl 4-diphosphate + H+ + NADH => Dimethylallyl diphosphate + H2O + NAD+  (cytosol)
   Genes: CLOINNGCF_902652195_12225 or CLOINNGCF_902652195_18000
   MetaNetX MNXR97524

10. Dimethylallyltranstransferase, EC 2.5.1.1
   Dimethylallyl diphosphate + Isopentenyl diphosphate => Geranyl diphosphate + Diphosphate  (cytosol)
   Genes: CLOINNGCF_902652195_11835
   Rhea 22408, 22409; KEGG R01658; MetaNetX MNXR97512

11. Geranyltranstransferase, EC 2.5.1.10
   Geranyl diphosphate + Isopentenyl diphosphate => Farnesyl diphosphate + Diphosphate  (cytosol)
   Genes: CLOINNGCF_902652195_11835
   Rhea 19361, 19362; KEGG R02003; MetaNetX MNXR99634

12. Octaprenyl pyrophosphate synthase, EC 2.5.1.90
   Farnesyl diphosphate + 5 Isopentenyl diphosphate => All-trans-Octaprenyl diphosphate + 5 Diphosphate  (cytosol)
   Rhea 27798, 27799; KEGG R09248; MetaNetX MNXR102153

13. Undecaprenyl diphosphate synthase, EC 2.5.1.31
   Farnesyl diphosphate + 8 Isopentenyl diphosphate + H+ => 8 Diphosphate + Undecaprenyl diphosphate  (cytosol)
   Genes: CLOINNGCF_902652195_12310
   MetaNetX MNXR105043

14. Isopentenyl-diphosphate D-isomerase, EC 5.3.3.2
   Isopentenyl diphosphate <=> Dimethylallyl diphosphate  (cytosol)
   Genes: CLOINNGCF_902652195_17995
   Rhea 23284, 23285; KEGG R01123; MetaNetX MNXR100796

15. 1-hydroxy-2-methyl-2-(E)-butenyl 4-diphosphate reductase (ipdp), EC 1.17.1.2
   1-hydroxy-2-methyl-2-(E)-butenyl 4-diphosphate + H+ + NADH => H2O + Isopentenyl diphosphate + NAD+  (cytosol)
   Genes: CLOINNGCF_902652195_12225 or CLOINNGCF_902652195_18000
   MetaNetX MNXR100874

16. Thiazole phosphate synthesis
   ATP + L-Cysteine + 1-deoxy-D-xylulose 5-phosphate + L-Tyrosine => 4-Hydroxy-benzyl alcohol + 4-Methyl-5-(2-phosphoethyl)-thiazole + L-Alanine + AMP + CO2 + H2O + H+ + Diphosphate  (cytosol)
   Genes: CLOINNGCF_902652195_01480 or CLOINNGCF_902652195_01620 or CLOINNGCF_902652195_03230 or CLOINNGCF_902652195_12480
   MetaNetX MNXR104858

17. Thiamine-phosphate diphosphorylase, EC 2.5.1.3
   2-Methyl-4-amino-5-hydroxymethylpyrimidine diphosphate + 4-Methyl-5-(2-phosphoethyl)-thiazole + H+ => Diphosphate + Thiamin monophosphate  (cytosol)
   Genes: CLOINNGCF_902652195_01915
   Rhea 22328, 22329; KEGG R03223; MetaNetX MNXR104908

18. Thiamine-phosphate kinase, EC 2.7.4.16
   ATP + Thiamin monophosphate => ADP + Thiamine diphosphate  (cytosol)
   Rhea 15913, 15914; KEGG R00617; MetaNetX MNXR104907

19. Acidphosphatase, EC 3.1.3.2
   2 H2O + Thiamine diphosphate => H+ + 2 Phosphate + Thiamin  (cytosol)
   Genes: CLOINNGCF_902652195_19355
   MetaNetX MNXR138860

20. Dihydrofolate synthase, EC 6.3.2.12, 6.3.2.17
   ATP + Dihydropteroate + L-Glutamate => ADP + 7,8-Dihydrofolate + H+ + Phosphate  (cytosol)
   Genes: CLOINNGCF_902652195_10035
   Rhea 23584, 23585; KEGG R02237; MetaNetX MNXR140043

21. Dihydrofolate reductase, EC 1.5.1.3
   7,8-Dihydrofolate + H+ + NADPH <=> NADP+ + 5,6,7,8-Tetrahydrofolate  (cytosol)
   Genes: CLOINNGCF_902652195_12120 or CLOINNGCF_902652195_15435 or CLOINNGCF_902652195_19000
   Rhea 15009, 15010; KEGG R00939; MetaNetX MNXR97401

22. Glutamyl-tRNA synthetase, EC 6.1.1.17, 6.1.1.24
   ATP + L-Glutamate + TRNA (Glu) => AMP + L-Glutamyl-tRNA(Glu) + Diphosphate  (cytosol)
   Genes: CLOINNGCF_902652195_04735
   KEGG R05578; MetaNetX MNXR100295

23. Glutamyl-tRNA reductase, EC 1.2.1.70
   L-Glutamyl-tRNA(Glu) + H+ + NADPH => L-Glutamate 1-semialdehyde + NADP+ + TRNA (Glu)  (cytosol)
   Genes: CLOINNGCF_902652195_12790
   KEGG R04109; MetaNetX MNXR100294

24. Glutamate-1-semialdehyde aminotransferase, EC 5.4.3.8
   L-Glutamate 1-semialdehyde <=> 5-Amino-4-oxopentanoate  (cytosol)
   Genes: CLOINNGCF_902652195_12770
   Rhea 14265, 14266; KEGG R02272; MetaNetX MNXR99850

25. Porphobilinogen synthase, EC 4.2.1.24
   2 5-Amino-4-oxopentanoate => 2 H2O + H+ + Porphobilinogen  (cytosol)
   Genes: CLOINNGCF_902652195_12775
   Rhea 24064, 24065; KEGG R00036; MetaNetX MNXR103095

26. Hydroxymethylbilane synthase, EC 2.5.1.61, 4.3.1.8
   H2O + 4 Porphobilinogen => Hydroxymethylbilane + 4 Ammonium  (cytosol)
   Rhea 13185, 13186; KEGG R00084; MetaNetX MNXR100658

27. Uroporphyrinogen-III synthase, EC 4.2.1.75
   Hydroxymethylbilane => H2O + Uroporphyrinogen III  (cytosol)
   Genes: CLOINNGCF_902652195_12780
   Rhea 18965, 18966; KEGG R03165; MetaNetX MNXR105139

28. Uroporphyrinogen methyltransferase, EC 2.1.1.107
   2 S-Adenosyl-L-methionine + Uroporphyrinogen III => 2 S-Adenosyl-L-homocysteine + Dihydrosirohydrochlorin + H+  (cytosol)
   Genes: CLOINNGCF_902652195_12765 or CLOINNGCF_902652195_12780
   Rhea 32459, 32460; KEGG R03194; MetaNetX MNXR105137

29. Sirohydrochlorin dehydrogenase (NAD), EC 1.3.1.76
   Dihydrosirohydrochlorin + NAD+ => H+ + NADH + Sirohydrochlorin  (cytosol)
   Genes: CLOINNGCF_902652195_12765
   Rhea 15613, 15614; KEGG R03947; MetaNetX MNXR104373

30. Sirohydrochlorin ferrochelatase, EC 4.99.1.4
   Fe2+ + Sirohydrochlorin => 3 H+ + Siroheme  (cytosol)
   Genes: CLOINNGCF_902652195_12765
   Rhea 24360, 24361; KEGG R02864; MetaNetX MNXR104375

31. Uroporphyrinogen decarboxylase (uroporphyrinogen III), EC 4.1.1.37
   4 H+ + Uroporphyrinogen III => 4 CO2 + Coproporphyrinogen III  (cytosol)
   Genes: CLOINNGCF_902652195_10200
   Rhea 19865, 19866; KEGG R03197; MetaNetX MNXR105140

32. Coproporphyrinogen oxidase (O2 required), EC 1.3.3.3
   Coproporphyrinogen III + 2 H+ + O2 => 2 CO2 + 2 H2O + Protoporphyrinogen IX  (cytosol)
   Genes: CLOINNGCF_902652195_12240
   Rhea 18257, 18258; KEGG R03220; MetaNetX MNXR96880

33. Protoporphyrinogen oxidase (aerobic), EC 1.3.3.4
   1.5 O2 + Protoporphyrinogen IX => 3 H2O + Protoporphyrin  (cytosol)
   Genes: CLOINNGCF_902652195_18790
   MetaNetX MNXR103128

34. O-Phospho-4-hydroxy-L-threonine:2-oxoglutarate aminotransferase, EC 2.6.1.52
   L-Glutamate + 2-Oxo-3-hydroxy-4-phosphobutanoate <=> 2-Oxoglutarate + O-Phospho-4-hydroxy-L-threonine  (cytosol)
   Genes: CLOINNGCF_902652195_04880
   Rhea 16573, 16574; KEGG R05085; MetaNetX MNXR102169

35. 4-Hydroxy-L-threonine synthase, EC 4.2.3.1
   H2O + O-Phospho-4-hydroxy-L-threonine => 4-Hydroxy-L-threonine + Phosphate  (cytosol)
   Genes: CLOINNGCF_902652195_21540
   Rhea 30659, 30660; KEGG R05086; MetaNetX MNXR95024

36. 4-Hydroxy-L-threonine kinase, EC 2.7.1
   4-Hydroxy-L-threonine + ATP => ADP + H+ + O-Phospho-4-hydroxy-L-threonine  (cytosol)
   Rhea 28787, 28788; MetaNetX MNXR95023

37. Pyridoxal 5-phosphate synthase, EC 4.3.3.6
   Glyceraldehyde 3-phosphate + L-Glutamine + D-Ribulose 5-phosphate <=> L-Glutamate + 3 H2O + H+ + Phosphate + Pyridoxal 5'-phosphate  (cytosol)
   KEGG R07456; MetaNetX MNXR103369

38. S-adenosylmethione:2-demthylmenaquinole methyltransferase (menaquinone 8), EC 2.1.1.163
   2-Demethylmenaquinol 8 + S-Adenosyl-L-methionine => S-Adenosyl-L-homocysteine + H+ + Menaquinol 8  (cytosol)
   Genes: CLOINNGCF_902652195_03250 or CLOINNGCF_902652195_13605
   Rhea 30063, 30064; MetaNetX MNXR95819

39. S-adenosylmethione:2-demethylmenaquinone methyltransferase
   2-Demethylmenaquinone 8 + S-Adenosyl-L-methionine => S-Adenosyl-L-homocysteine + H+ + Menaquinone 8  (cytosol)
   Genes: CLOINNGCF_902652195_00170 or CLOINNGCF_902652195_13605
   MetaNetX MNXR95823

40. L-aspartate oxidase, EC 1.5.99
   L-Aspartate + Fumarate => H+ + Iminoaspartate + Succinate  (cytosol)
   Genes: CLOINNGCF_902652195_11420
   Rhea 30043, 30044; MetaNetX MNXR96093

41. Quinolinate synthase, EC 2.5.1.72
   Dihydroxyacetone phosphate + Iminoaspartate => 2 H2O + Phosphate + Quinolinate  (cytosol)
   Genes: CLOINNGCF_902652195_11425
   Rhea 25888, 25889; KEGG R04292; MetaNetX MNXR103400

42. Nicotinate-nucleotide diphosphorylase (carboxylating), EC 2.4.2.19
   2 H+ + 5-Phospho-alpha-D-ribose 1-diphosphate + Quinolinate => CO2 + Nicotinate D-ribonucleotide + Diphosphate  (cytosol)
   Genes: CLOINNGCF_902652195_11415
   Rhea 12733, 12734; KEGG R03348; MetaNetX MNXR101980

43. 3,4-Dihydroxy-2-butanone-4-phosphate synthase, EC 4.1.99.12
   D-Ribulose 5-phosphate => 3,4-dihydroxy-2-butanone 4-phosphate + Formate  (cytosol)
   Genes: CLOINNGCF_902652195_02720
   KEGG R07281; MetaNetX MNXR97178

44. Riboflavin synthase, EC 2.5.1.78, 2.5.1.9
   4-(1-D-Ribitylamino)-5-aminouracil + 3,4-dihydroxy-2-butanone 4-phosphate => 6,7-Dimethyl-8-(1-D-ribityl)lumazine + 2 H2O + Phosphate  (cytosol)
   Genes: CLOINNGCF_902652195_02715 or CLOINNGCF_902652195_02725
   KEGG R04457; MetaNetX MNXR97501

45. Riboflavin synthase, EC 2.5.1.9
   2 6,7-Dimethyl-8-(1-D-ribityl)lumazine => 4-(1-D-Ribitylamino)-5-aminouracil + Riboflavin C17H20N4O6  (cytosol)
   Genes: CLOINNGCF_902652195_02725
   Rhea 20772, 20773; KEGG R00066; MetaNetX MNXR103430

46. Riboflavin kinase, EC 2.7.1.26
   ATP + Riboflavin C17H20N4O6 => ADP + FMN C17H19N4O9P + H+  (cytosol)
   Genes: CLOINNGCF_902652195_11875
   Rhea 14357, 14358; KEGG R00549; MetaNetX MNXR103429

47. FMN adenylyltransferase, EC 2.7.7.2
   ATP + FMN C17H19N4O9P + H+ => FAD + Diphosphate  (cytosol)
   Genes: CLOINNGCF_902652195_11875
   Rhea 17237, 17238; KEGG R00161; MetaNetX MNXR95501

48. FMN reductase, EC 1.5.1.-, 1.5.1.38, 1.5.1.39
   FMN C17H19N4O9P + H+ + NADPH => Reduced FMN + NADP+  (cytosol)
   Genes: CLOINNGCF_902652195_02640 or CLOINNGCF_902652195_06155 or CLOINNGCF_902652195_16010
   Rhea 21624, 21625; KEGG R05706; MetaNetX MNXR99597

49. 2-dehydropantoate 2-reductase, EC 1.1.1.169
   2-Dehydropantoate + H+ + NADPH => NADP+ + (R)-Pantoate  (cytosol)
   Genes: CLOINNGCF_902652195_09060 or CLOINNGCF_902652195_16495
   Rhea 16233, 16234; KEGG R02472; MetaNetX MNXR97779

50. Pantothenate synthase, EC 6.3.2.1
   Beta-Alanine + ATP + (R)-Pantoate => AMP + H+ + (R)-Pantothenate + Diphosphate  (cytosol)
   Rhea 10912, 10913; KEGG R02473; MetaNetX MNXR102345

51. Pantothenate kinase, EC 2.7.1.33
   ATP + (R)-Pantothenate => D-4'-Phosphopantothenate + ADP + H+  (cytosol)
   Genes: CLOINNGCF_902652195_05510
   Rhea 16373, 16374; KEGG R03018; MetaNetX MNXR103050

52. Phosphopantothenate-cysteine ligase, EC 6.3.2.5
   D-4'-Phosphopantothenate + CTP + L-Cysteine => N-((R)-4-Phosphopantothenoyl)-L-cysteine + CMP + H+ + Diphosphate  (cytosol)
   Genes: CLOINNGCF_902652195_05515
   Rhea 19397, 19398; KEGG R04231; MetaNetX MNXR103119

53. Phosphopantothenoylcysteine decarboxylase, EC 4.1.1.36
   N-((R)-4-Phosphopantothenoyl)-L-cysteine + H+ => CO2 + Pantetheine 4'-phosphate  (cytosol)
   Genes: CLOINNGCF_902652195_05515
   Rhea 16793, 16794; KEGG R03269; MetaNetX MNXR103098

54. Pantetheine-phosphate adenylyltransferase, EC 2.7.7.3
   ATP + H+ + Pantetheine 4'-phosphate => Dephospho-CoA + Diphosphate  (cytosol)
   Genes: CLOINNGCF_902652195_12895
   Rhea 19801, 19802; KEGG R03035; MetaNetX MNXR95892

55. Dephospho-CoA kinase, EC 2.7.1.24
   ATP + Dephospho-CoA => ADP + CoA + H+  (cytosol)
   Genes: CLOINNGCF_902652195_08755
   Rhea 18245, 18246; KEGG R00130; MetaNetX MNXR97762

56. Erythrose 4-phosphate dehydrogenase, EC 1.2.1.72
   D-Erythrose 4-phosphate + H2O + NAD+ <=> 4-Phospho-D-erythronate + 2 H+ + NADH  (cytosol)
   Rhea 12056, 12057; KEGG R01825; MetaNetX MNXR97842

57. Erythronate 4-phosphate (4per) dehydrogenase, EC 1.1.1.290
   4-Phospho-D-erythronate + NAD+ <=> H+ + NADH + 2-Oxo-3-hydroxy-4-phosphobutanoate  (cytosol)
   Genes: CLOINNGCF_902652195_20615
   Rhea 18829, 18830; KEGG R04210; MetaNetX MNXR102495

58. GDP diphosphokinase, EC 2.7.6.5
   ATP + GDP => AMP + H+ + Guanosine 3',5'-bis(diphosphate)  (cytosol)
   Genes: CLOINNGCF_902652195_17570
   Rhea 28098, 28099; MetaNetX MNXR100088

59. Guanosine-3',5'-bis(diphosphate) 3'-diphosphatase, EC 3.1.7.2
   H2O + Guanosine 3',5'-bis(diphosphate) => GDP + Diphosphate  (cytosol)
   Genes: CLOINNGCF_902652195_17570
   Rhea 14253, 14254; KEGG R00336; MetaNetX MNXR103109

60. GTP cyclohydrolase I, EC 3.5.4.16
   GTP + H2O => 2-Amino-4-hydroxy-6-(erythro-1,2,3-trihydroxypropyl)dihydropteridine triphosphate + Formate + H+  (cytosol)
   Rhea 17473, 17474; KEGG R00424; MetaNetX MNXR100453

61. Dihydroneopterin triphosphate pyrophosphatase, EC 3.6.1.67
   2-Amino-4-hydroxy-6-(erythro-1,2,3-trihydroxypropyl)dihydropteridine triphosphate + H2O => Dihydroneopterin monophosphate + H+ + Diphosphate  (cytosol)
   Genes: CLOINNGCF_902652195_09455 or CLOINNGCF_902652195_09915 or CLOINNGCF_902652195_09980
   Rhea 25302, 25303; KEGG R04638; MetaNetX MNXR97680

62. Dihydroneopterin monophosphate dephosphorylase, EC 3.6.1.-
   Dihydroneopterin monophosphate + H2O => Dihydroneopterin + Phosphate  (cytosol)
   Genes: CLOINNGCF_902652195_09455 or CLOINNGCF_902652195_09980
   Rhea 25306, 25307; KEGG R04621; MetaNetX MNXR126238

63. GTP cyclohydrolase II (25drapp), EC 3.5.4.25
   GTP + 3 H2O => 2,5-Diamino-6-(ribosylamino)-4-(3H)-pyrimidinone 5'-phosphate + Formate + 2 H+ + Diphosphate  (cytosol)
   Genes: CLOINNGCF_902652195_02720
   Rhea 23704, 23705; KEGG R00425; MetaNetX MNXR100455

64. Diaminohydroxyphosphoribosylaminopryrimidine deaminase (25drapp), EC 3.5.4.26
   2,5-Diamino-6-(ribosylamino)-4-(3H)-pyrimidinone 5'-phosphate + H2O + H+ => 5-Amino-6-(5'-phosphoribosylamino)uracil + Ammonium  (cytosol)
   Genes: CLOINNGCF_902652195_07645
   Rhea 21868, 21869; KEGG R03459; MetaNetX MNXR97435

65. 5-amino-6-(5-phosphoribosylamino)uracil reductase, EC 1.1.1.193
   5-Amino-6-(5'-phosphoribosylamino)uracil + H+ + NADPH => 5-Amino-6-(5'-phosphoribitylamino)uracil + NADP+  (cytosol)
   Genes: CLOINNGCF_902652195_02710 or CLOINNGCF_902652195_07645
   Rhea 17845, 17846; KEGG R03458; MetaNetX MNXR95898

66. Pyrimidine phosphatase, EC 3.1.3.-, 3.1.3.104
   5-Amino-6-(5'-phosphoribitylamino)uracil + H2O => 4-(1-D-Ribitylamino)-5-aminouracil + Phosphate  (cytosol)
   Genes: CLOINNGCF_902652195_20975
   Rhea 25197, 25198; KEGG R07280; MetaNetX MNXR96145

67. GTP diphosphokinase, EC 2.7.6.5
   ATP + GTP => AMP + Guanosine 3'-diphosphate 5'-triphosphate + H+  (cytosol)
   Genes: CLOINNGCF_902652195_11870 or CLOINNGCF_902652195_17570
   Rhea 22088, 22089; KEGG R00429; MetaNetX MNXR100457

68. Guanosine-5'-triphosphate,3'-diphosphate diphosphatase, EC 3.6.1.11, 3.6.1.40
   Guanosine 3'-diphosphate 5'-triphosphate + H2O => H+ + Phosphate + Guanosine 3',5'-bis(diphosphate)  (cytosol)
   Rhea 13073, 13074; KEGG R03409; MetaNetX MNXR100099

69. Hydroxyethylthiazole kinase, EC 2.7.1.50
   4-Methyl-5-(2-hydroxyethyl)-thiazole + ATP => 4-Methyl-5-(2-phosphoethyl)-thiazole + ADP + H+  (cytosol)
   Genes: CLOINNGCF_902652195_01480 or CLOINNGCF_902652195_01910
   Rhea 24212, 24213; KEGG R04448; MetaNetX MNXR100611

70. Hydroxymethylpyrimidine kinase (ATP), EC 2.7.1.49
   4-Amino-5-hydroxymethyl-2-methylpyrimidine + ATP => 4-Amino-2-methyl-5-phosphomethylpyrimidine + ADP + H+  (cytosol)
   Genes: CLOINNGCF_902652195_07015
   MetaNetX MNXR143164

71. Phosphomethylpyrimidine kinase, EC 2.7.4.7
   4-Amino-2-methyl-5-phosphomethylpyrimidine + ATP => 2-Methyl-4-amino-5-hydroxymethylpyrimidine diphosphate + ADP  (cytosol)
   Genes: CLOINNGCF_902652195_05210 or CLOINNGCF_902652195_07015
   MetaNetX MNXR143305

72. 2-Methyl-4-amino-5-hydroxymethylpyrimidine diphosphatase
   2-Methyl-4-amino-5-hydroxymethylpyrimidine diphosphate + H2O => 4-Amino-2-methyl-5-phosphomethylpyrimidine + H+ + Phosphate  (cytosol)
   Genes: CLOINNGCF_902652195_04025
   MetaNetX MNXR142616

73. Isochorismate synthase, EC 5.4.4.2
   Chorismate <=> Isochorismate  (cytosol)
   Rhea 18985, 18986; KEGG R01717; MetaNetX MNXR100784

74. Isochorismatase, EC 3.3.2.1
   H2O + Isochorismate => 2,3-Dihydro-2,3-dihydroxybenzoate + Pyruvate  (cytosol)
   Genes: CLOINNGCF_902652195_03910 or CLOINNGCF_902652195_08195 or CLOINNGCF_902652195_08585
   Rhea 11112, 11113; KEGG R03037; MetaNetX MNXR100785

75. 2,3-dihydro-2,3-dihydroxybenzoate dehydrogenase, EC 1.3.1.28
   2,3-Dihydro-2,3-dihydroxybenzoate + NAD+ <=> 2,3-Dihydroxybenzoate + H+ + NADH  (cytosol)
   Genes: CLOINNGCF_902652195_05600 or CLOINNGCF_902652195_19390
   Rhea 23824, 23825; KEGG R01505; MetaNetX MNXR97368

76. L threonine kinase, EC 2.7.1.177
   ATP + L-Threonine => ADP + H+ + L-Threonine O-3-phosphate  (cytosol)
   Genes: CLOINNGCF_902652195_07910 or CLOINNGCF_902652195_08035
   Rhea 33707, 33708; KEGG R06531; MetaNetX MNXR101251

77. NAD diphosphatase, EC 3.6.1.22, 3.6.1.9
   H2O + NAD+ => AMP + 2 H+ + NMN  (cytosol)
   Genes: CLOINNGCF_902652195_10405
   Rhea 11800, 11801; KEGG R00103; MetaNetX MNXR101861

78. Nicotinamide-nucleotide adenylyltransferase, EC 2.7.7.1, 2.7.7.18
   ATP + H+ + NMN => NAD+ + Diphosphate  (cytosol)
   Genes: CLOINNGCF_902652195_12635
   Rhea 21360, 21361; KEGG R00137; MetaNetX MNXR95841

79. NAD kinase, EC 2.7.1.23
   ATP + NAD+ => ADP + H+ + NADP+  (cytosol)
   Genes: CLOINNGCF_902652195_01595
   Rhea 18629, 18630; KEGG R00104; MetaNetX MNXR101882

80. NAD synthase (nh3), EC 6.3.1.5, 6.3.5.1
   ATP + Deamino-NAD+ + Ammonium => AMP + H+ + NAD+ + Diphosphate  (cytosol)
   Genes: CLOINNGCF_902652195_07610
   Rhea 21188, 21189; KEGG R00189; MetaNetX MNXR101897

81. Nicotinic acid mononucleotide pyrophosphorylase, EC 6.3.4.21
   ATP + H2O + Nicotinate + 5-Phospho-alpha-D-ribose 1-diphosphate => ADP + Nicotinate D-ribonucleotide + Phosphate + Diphosphate  (cytosol)
   Genes: CLOINNGCF_902652195_08590
   Rhea 36163, 36164; KEGG R01724; MetaNetX MNXR101909

82. Naphthoate synthase, EC 4.1.3.36
   O-Succinylbenzoyl-CoA => CoA + 1,4-Dihydroxy-2-naphthoate  (cytosol)
   Genes: CLOINNGCF_902652195_19985
   Rhea 15525, 15526; KEGG R04150; MetaNetX MNXR102012

83. Ribosylnicotinamide kinase, EC 2.7.1.22
   ATP + N Ribosylnicotinamide => ADP + H+ + NMN  (cytosol)
   Rhea 14017, 14018; KEGG R02324; MetaNetX MNXR104069

Subsystem: Cofactor and Prosthetic Group Biosynthesis